Histidine metabolism in Fannyhessea vaginae
Subsystem of 82135.15 (emmamglass/ProbioticsAndWomensHealth), a genome-scale metabolic model of Fannyhessea vaginae. It holds 3 reactions and 3 genes.
The model file names no subsystems; reactions are grouped by the subsystem or pathway that their identifiers have in BiGG, VMH, KEGG or MetaCyc, so a group may be only a fragment of its pathway.
Identifiers like pib:BBD41_18990 are KEGG genes, often of other species, which seem to stand in for this genome's matching genes.

- L-histidinol-phosphate + H2O -> L-Histidinol + Phosphate in the cytosol. HISTIDPHOS-RXN (EC 3.1.3.15), encoded by pib:BBD41_18990.
- Imidazole acetaldehyde + H2O + NAD <-> 4-Imidazoleacetate + NADH + 2 H+ in the cytosol. Imidazole acetaldehyde:NAD+ oxidoreductase (EC 1.2.1.3), encoded by cbac:JI75_06690.
- 5-Formiminotetrahydrofolate + L-Glutamate <-> N-Formimino-L-glutamate + Tetrahydrofolate in the cytosol. 5-Formiminotetrahydrofolate:L-glutamate N-formiminotransferase (EC 2.1.2.5), encoded by ttr:Tter_0694.